genome5 (anttonalberdi/metadeep), a genome-scale metabolic model of an organism or community that the file does not name: subsystems with one or two reactions (part 1 of 2)
The model file names no subsystems; reactions are grouped by the subsystem or pathway that their identifiers have in BiGG, VMH, KEGG or MetaCyc, so a group may be only a fragment of its pathway.

1. RXN-13248
   a 3-oxoacid + H+ → a methyl ketone + CO2  (cytosol)
Subsystem: methyl ketone biosynthesis (engineered)

1. RXN-14812
   keto-D-fructose 6-phosphate ⇌ β-D-fructofuranose 6-phosphate  (cytosol)
Subsystem: lincomycin A biosynthesis

1. rxn03012
   H+ + (S)-2,3,4,5-tetrahydrodipicolinate + H2O ⇌ L-α-amino-ε-keto-pimelate  (cytosol)
Subsystem: L-lysine biosynthesis III

1. pyrroline-5-carboxylate reductase
   L-proline + NAD(P)+ ⇌ (S)-1-pyrroline-5-carboxylate + NAD(P)H + 2 H+  (cytosol)
   Genes: NODE_19_length_172691_cov_13.064089_12
2. L-glutamate 5-semialdehyde dehydratase (spontaneous)
   H+ + H2O + (S)-1-pyrroline-5-carboxylate ⇌ L-glutamate-5-semialdehyde  (cytosol)
Subsystem: L-arginine degradation VI (arginase 2 pathway)

1. deoxycytidine deaminase
   H+ + H2O + 2'-deoxycytidine ⇌ 2'-deoxyuridine + ammonium  (cytosol)
   Genes: NODE_23_length_161204_cov_13.972740_12
2. uracil phosphorylase
   2'-deoxyuridine + phosphate ⇌ 2-deoxy-α-D-ribose 1-phosphate + uracil  (cytosol)
   Genes: NODE_64_length_104035_cov_12.641248_70
Subsystem: pyrimidine deoxyribonucleosides degradation

1. 5'-methylthioadenosine nucleosidase
   S-methyl-5'-thioadenosine + H2O → 5-(methylsulfanyl)-D-ribose + adenine  (cytosol)
   Genes: NODE_1_length_395334_cov_14.366799_168
Subsystem: S-methyl-5'-thioadenosine degradation I

1. uridine phosphorylase
   phosphate + uridine ⇌ α-D-ribose-1-phosphate + uracil  (cytosol)
   Genes: NODE_64_length_104035_cov_12.641248_70
2. cytidine kinase
   cytidine + ATP → CMP + ADP + H+  (cytosol)
   Genes: (NODE_23_length_161204_cov_13.972740_82) or (NODE_64_length_104035_cov_12.641248_38)
Subsystem: nucleoside and nucleotide degradation (archaea)

1. L-threonylcarbamoyladenylate synthase
   L-threonine + hydrogencarbonate + ATP ⇌ (L-threonylcarbamoyl)adenylate + diphosphate + H2O  (cytosol)
   Genes: NODE_23_length_161204_cov_13.972740_62
2. N6-L-threonylcarbamoyladenine synthase
   (L-threonylcarbamoyl)adenylate + an adenine37 in tRNA → an N6-L-threonylcarbamoyladenine37 in tRNA + AMP + H+  (cytosol)
   Genes: NODE_19_length_172691_cov_13.064089_133
Subsystem: N6-L-threonylcarbamoyladenosine37-modified tRNA biosynthesis

1. Fenton reaction
   hydrogen peroxide + Fe2+ → hydroxyl radical + OH- + Fe3+  (cytosol)
Subsystem: reactive oxygen species degradation

1. RXN-20457
   NADPH + H2O → (S)-NADPHX  (cytosol)
2. RXN-20456
   NADPH + H2O → (R)-NADPHX  (cytosol)
Subsystem: NADPH repair (prokaryotes)

1. NAD kinase
   NAD+ + ATP → H+ + NADP+ + ADP  (cytosol)
   Genes: NODE_23_length_161204_cov_13.972740_56
Subsystem: NAD phosphorylation and dephosphorylation

1. ditrans,polycis-undecaprenyl-diphosphate synthase [(2E,6E)-farnesyl-diphosphate specific]
   (2E,6E)-farnesyl diphosphate + 8 3-methylbut-3-en-1-yl diphosphate ⇌ di-trans,octa-cis-undecaprenyl diphosphate + 8 diphosphate  (cytosol)
   Genes: NODE_23_length_161204_cov_13.972740_55
2. undecaprenyl pyrophosphate phosphatase
   di-trans,octa-cis-undecaprenyl diphosphate + H2O ⇌ H+ + di-trans,octa-cis-undecaprenyl phosphate + phosphate  (cytosol)
   Genes: (NODE_23_length_161204_cov_13.972740_134) or (NODE_23_length_161204_cov_13.972740_39)
Subsystem: polyisoprenoid biosynthesis (E. coli)

1. RXN-22606
   L-cysteine + fumarate → S-(2-succinyl)-L-cysteine  (cytosol)
Subsystem: S-(2-succinyl)-L-cysteine degradation

1. glutaredoxin reductase (glutathione)
   2 glutathione + an oxidized glutaredoxin → glutathione disulfide + a reduced glutaredoxin  (cytosol)
Subsystem: glutathione-glutaredoxin redox reactions

1. FMN reductase
   FMNH2 + NADP+ ⇌ FMN + NADPH + 2 H+  (cytosol)
   Genes: NODE_23_length_161204_cov_13.972740_50
Subsystem: two-component alkanesulfonate monooxygenase

1. CMP kinase
   ATP + CMP ⇌ ADP + CDP  (cytosol)
   Genes: NODE_1_length_395334_cov_14.366799_194
Subsystem: superpathway of pyrimidine ribonucleosides salvage

1. dCMP kinase
   ATP + dCMP → ADP + dCDP  (cytosol)
   Genes: NODE_1_length_395334_cov_14.366799_194
Subsystem: pyrimidine deoxyribonucleotide phosphorylation

1. S-(hydroxymethyl)glutathione synthase
   formaldehyde + glutathione → S-(hydroxymethyl)glutathione  (cytosol)
Subsystem: formaldehyde oxidation II (glutathione-dependent)

1. formaldehyde thf binding
   formaldehyde + a tetrahydrofolate → a 5,10-methylenetetrahydrofolate + H2O  (cytosol)
Subsystem: formaldehyde assimilation I (serine pathway)

1. biotin-[acetyl-CoA-carboxylase] ligase
   a [biotin carboxyl-carrier protein]-L-lysine + biotin + ATP → diphosphate + AMP + a [biotin carboxyl-carrier protein]-N6-biotinyl-L-lysine + H+  (cytosol)
   Genes: NODE_1_length_395334_cov_14.366799_49
2. RXN-7101
   2 a [biotin carboxyl-carrier protein]-N6-biotinyl-L-lysine → a [biotin carboxyl-carrier-protein dimer]-N6-biotinyl-L-lysine  (cytosol)
Subsystem: biotin-carboxyl carrier protein assembly

1. methylglyoxal synthase
   glycerone phosphate → methylglyoxal + phosphate  (cytosol)
   Genes: NODE_19_length_172691_cov_13.064089_13
Subsystem: Propanoate metabolism

1. glycogen synthase
   ADP-α-D-glucose + a (1→4)-α-D-glucan ⇌ ADP + a (1→4)-α-D-glucan  (cytosol)
   Genes: NODE_23_length_161204_cov_13.972740_36
2. 1,4-α-glucan branching enzyme
   a (1→4)-α-D-glucan → a glycogen  (cytosol)
   Genes: NODE_19_length_172691_cov_13.064089_125
Subsystem: glycogen biosynthesis I (from ADP-D-Glucose)

1. pantothenate synthetase
   β-alanine + (R)-pantoate + ATP → H+ + (R)-pantothenate + diphosphate + AMP  (cytosol)
   Genes: (NODE_5_length_343829_cov_14.104202_87) or (NODE_1_length_395334_cov_14.366799_194)
2. 3-methyl-2-oxobutanoate hydroxymethyltransferase
   a 5,10-methylenetetrahydrofolate + 3-methyl-2-oxobutanoate + H2O ⇌ 2-dehydropantoate + a tetrahydrofolate  (cytosol)
   Genes: (NODE_27_length_154224_cov_13.721565_82) or (NODE_27_length_154224_cov_13.721565_85)
Subsystem: phosphopantothenate biosynthesis I

1. S-methyl-5'-thioadenosine deaminase
   H+ + S-methyl-5'-thioadenosine + H2O → S-methyl-5'-thioinosine + ammonium  (cytosol)
   Genes: NODE_19_length_172691_cov_13.064089_127
Subsystem: S-methyl-5'-thioadenosine degradation III

1. phosphoglycolate phosphatase
   H2O + 2-phosphoglycolate → glycolate + phosphate  (cytosol)
   Genes: (NODE_19_length_172691_cov_13.064089_126) or (NODE_5_length_343829_cov_14.104202_262)
2. hydroxypyruvate reductase
   D-glycerate + NAD+ ⇌ H+ + 3-hydroxypyruvate + NADH  (cytosol)
   Genes: NODE_42_length_131803_cov_14.099872_80
Subsystem: photorespiration

1. 1,4-α-glucan branching enzyme
   a glucosylated glycogenin ⇌ a glycogen  (cytosol)
   Genes: NODE_19_length_172691_cov_13.064089_125
Subsystem: glycogen biosynthesis II (from UDP-D-Glucose)

1. 1,4-alpha-glucan branching enzyme
   a (1→4)-α-D-glucan → a (1,6)-α-D-glucosyl-(1,4)-α-glucan  (cytosol)
   Genes: NODE_19_length_172691_cov_13.064089_125
2. RXN-14372
   α-amylose → amylopectin  (cytosol)
   Genes: NODE_19_length_172691_cov_13.064089_125
Subsystem: starch biosynthesis

1. tRNA (guanine37-N1)-methyltransferase
   S-adenosyl-L-methionine + guanine37 in tRNAPhe → an N1-methylguanine37 in tRNAPhe + S-adenosyl-L-homocysteine + H+  (cytosol)
   Genes: NODE_23_length_161204_cov_13.972740_3
Subsystem: tRNA methylation (yeast)

1. phosphoethanolamine--lipid A transferase EptA
   a phosphatidylethanolamine + α-D-Kdo-(2→4)-α-D-Kdo-(2→6)-dephospho-lipid A (H. pylori) → α-D-Kdo-(2→4)-α-D-Kdo-(2→6)-1-PEtN-lipid A (H. pylori) + a 1,2-diacyl-sn-glycerol  (cytosol)
   Genes: NODE_64_length_104035_cov_12.641248_51
Subsystem: (Kdo)2-lipid A modification (H. pylori)

1. geranylgeranyl diphosphate synthase
   (2E,6E)-farnesyl diphosphate + 3-methylbut-3-en-1-yl diphosphate ⇌ geranylgeranyl diphosphate + diphosphate  (cytosol)
   Genes: NODE_1_length_395334_cov_14.366799_158
Subsystem: geranylgeranyl diphosphate biosynthesis

1. thymidine kinase
   thymidine + ATP ⇌ H+ + dTMP + ADP  (cytosol)
   Genes: NODE_1_length_395334_cov_14.366799_177
2. deoxyuridine kinase
   2'-deoxyuridine + ATP ⇌ H+ + dUMP + ADP  (cytosol)
   Genes: NODE_1_length_395334_cov_14.366799_177
Subsystem: pyrimidine deoxyribonucleosides salvage

1. phospho-N-acetylmuramoyl-pentapeptide-transferase
   UDP-MurNAc-L-Ala-γ-D-Glu-meso-DAP-D-Ala-D-Ala + trans,octacis-decaprenyl phosphate → Dec-PP-MurNAc-L-Ala-γ-D-Glu-meso-DAP-D-Ala-D-Ala + UMP  (cytosol)
   Genes: NODE_2_length_382724_cov_13.584793_180
2. UDP-N-acetylglucosamine--N-acetylmuramyl-(pentapeptide) pyrophosphoryl-decaprenol N-acetylglucosamine transferase
   Dec-PP-MurNAc-L-Ala-γ-D-Glu-meso-DAP-D-Ala-D-Ala + UDP-N-acetyl-α-D-glucosamine ⇌ H+ + Dec-PP-[β-D-GlcNAc-(1→4)]-MurNAc-L-Ala-γ-D-Glu-meso-DAP-D-Ala-D-Ala + UDP  (cytosol)
   Genes: NODE_23_length_161204_cov_13.972740_25
Subsystem: peptidoglycan biosynthesis III (mycobacteria)

1. 1,4-alpha-glucan branching enzyme
   a (1→4)-α-D-glucan → a GlgE-glycogen  (cytosol)
   Genes: NODE_19_length_172691_cov_13.064089_125
Subsystem: glycogen biosynthesis III (from alpha-maltose 1-phosphate)

1. RXN-11347
   UDP-N-acetyl-α-D-muramoyl-L-alanyl-γ-D-glutamyl-L-lysyl-D-alanine + di-trans,octa-cis-undecaprenyl phosphate ⇌ Und-PP-MurNAc-L-Ala-γ-D-Glu-L-Lys-D-Ala + UMP  (cytosol)
   Genes: NODE_2_length_382724_cov_13.584793_180
2. RXN-11346
   Und-PP-MurNAc-L-Ala-γ-D-Glu-L-Lys-D-Ala + UDP-N-acetyl-α-D-glucosamine ⇌ H+ + Und-PP-β-D-GlcNAc-(1→4)-MurNAc-L-Ala-γ-D-Glu-L-Lys-D-Ala + UDP  (cytosol)
   Genes: NODE_23_length_161204_cov_13.972740_25
Subsystem: peptidoglycan biosynthesis V (beta-lactam resistance)

1. UDP-N-acetylmuramoyl-L-alanyl-D-glutamyl-meso-2,6-diaminopimelyl-D-alanyl-D-alanine:undecaprenyl-phosphate transferase
   UDP-MurNAc-L-Ala-γ-D-Glu-meso-DAP-D-Ala-D-Ala + di-trans,octa-cis-undecaprenyl phosphate → Und-PP-MurNAc-L-Ala-γ-D-Glu-meso-DAP-D-Ala-D-Ala + UMP  (cytosol)
   Genes: NODE_2_length_382724_cov_13.584793_180
2. UDP-N-acetyl-D-glucosamine:N-acetylmuramoyl-L-alanyl-D-glutamyl-meso-2,6-diaminopimelyl-D-alanyl-D-alanine-diphosphoundecaprenol 4-β-N-acetylglucosaminlytransferase
   Und-PP-MurNAc-L-Ala-γ-D-Glu-meso-DAP-D-Ala-D-Ala + UDP-N-acetyl-α-D-glucosamine ⇌ H+ + Und-PP-[β-D-GlcNAc-(1→4)]-MurNAc-L-Ala-γ-D-Glu-meso-DAP-D-Ala-D-Ala + UDP  (cytosol)
   Genes: NODE_23_length_161204_cov_13.972740_25
Subsystem: peptidoglycan biosynthesis I (meso-diaminopimelate containing)

1. phosphoribosyl 1,2-cyclic phosphodiesterase
   5-phospho-α-D-ribose 1,2-cyclic phosphate + H2O → H+ + α-D-ribose 1,5-bisphosphate  (cytosol)
   Genes: NODE_19_length_172691_cov_13.064089_122
Subsystem: (aminomethyl)phosphonate degradation

1. (1R,6S)-1,6-dihydroxycyclohexa-2,4-diene-1-carboxylate:NAD+ oxidoreductase (decarboxylating)
   3,5-cyclohexadiene-1,2-diol-1-carboxylate + NAD+ ⇌ catechol + CO2 + NADH  (cytosol)
   Genes: NODE_64_length_104035_cov_12.641248_27
Subsystem: benzoate degradation I (aerobic)

1. glycocholate hydrolase
   glycocholate + H2O ⇌ cholate + glycine  (cytosol)
   Genes: NODE_42_length_131803_cov_14.099872_43
2. 7-α-hydroxysteroid dehydrogenase
   cholate + NAD+ → H+ + NADH + 3α,12α-dihydroxy-7-oxo-5β-cholan-24-oate  (cytosol)
   Genes: NODE_64_length_104035_cov_12.641248_27
Subsystem: glycocholate metabolism (bacteria)

1. chenodeoxycholate dehydrogenase
   chenodeoxycholate + NAD+ ⇌ 7-oxolithocholate + NADH + H+  (cytosol)
   Genes: NODE_64_length_104035_cov_12.641248_27
Subsystem: ursodeoxycholate biosynthesis (bacteria)

1. 4-hydroxy-3-methylbut-2-en-1-yl diphosphate synthase
   (E)-4-hydroxy-3-methylbut-2-en-1-yl diphosphate + 2 an oxidized ferredoxin [iron-sulfur] cluster + H2O ⇌ 2-C-methyl-D-erythritol-2,4-cyclodiphosphate + 2 a reduced ferredoxin [iron-sulfur] cluster + H+  (cytosol)
   Genes: NODE_1_length_395334_cov_14.366799_152
Subsystem: methylerythritol phosphate pathway II

1. 2-ketobutyrate synthase
   2-oxobutanoate + 2 an oxidized ferredoxin [iron-sulfur] cluster + coenzyme A ⇌ propanoyl-CoA + 2 a reduced ferredoxin [iron-sulfur] cluster + CO2 + H+  (cytosol)
Subsystem: 2-oxobutanoate degradation II

1. arginine decarboxylase
   L-arginine + H+ → agmatine + CO2  (cytosol)
   Genes: NODE_19_length_172691_cov_13.064089_107
Subsystem: L-arginine degradation IV (arginine decarboxylase/agmatine deiminase pathway)

1. L-aspartate oxidase
   L-aspartate + dioxygen → H+ + 2-iminosuccinate + hydrogen peroxide  (cytosol)
   Genes: NODE_2_length_382724_cov_13.584793_173
2. quinolinate synthase
   2-iminosuccinate + glycerone phosphate ⇌ quinolinate + 2 H2O + phosphate  (cytosol)
   Genes: NODE_1_length_395334_cov_14.366799_287
Subsystem: nicotine biosynthesis

1. prolipoprotein signal peptidase
   a [prolipoprotein]-S-1,2-diacyl-sn-glyceryl-L-cysteine + H2O ⇌ an (S-diacyl-sn-glyceryl)-L-cysteinyl-[apolipoprotein] + a lipoprotein signal peptide  (cytosol)
   Genes: NODE_23_length_161204_cov_13.972740_147
Subsystem: lipoprotein posttranslational modification

1. L-glutamine—D-fructose-6-phosphate aminotransferase
   L-glutamine + β-D-fructofuranose 6-phosphate ⇌ L-glutamate + D-glucosamine 6-phosphate  (cytosol)
   Genes: NODE_64_length_104035_cov_12.641248_66
2. UDP-galactopyranose mutase
   UDP-α-D-galactose ⇌ UDP-α-D-galactofuranose  (cytosol)
   Genes: NODE_747_length_29742_cov_16.002122_15
Subsystem: O-antigen building blocks biosynthesis (E. coli)

1. cysteate synthase
   H+ + O-phospho-L-serine + sulfite ⇌ L-cysteate + phosphate  (cytosol)
   Genes: NODE_64_length_104035_cov_12.641248_11
Subsystem: coenzyme M biosynthesis II

1. L-serine:tRNASec ligase (AMP-forming)
   a tRNAsec + L-serine + ATP → an L-seryl-[tRNAsec] + diphosphate + AMP  (cytosol)
   Genes: NODE_2_length_382724_cov_13.584793_162
Subsystem: L-selenocysteine biosynthesis II (archaea and eukaryotes)

1. 1,6-anhydro-N-acetylmuramoyl-L-alanine amidase
   GlcNAc-1,6-anhMurNAc-L-Ala-γ-D-Glu-meso-DAP-D-Ala + H2O ⇌ N-acetyl-β-D-glucosamine-1,6-anhydro-N-acetyl-β-D-muramate + L-alanyl-γ-D-glutamyl-meso-2,6-diaminopimeloyl-D-alanine  (cytosol)
   Genes: (NODE_1_length_395334_cov_14.366799_140) or (NODE_2_length_382724_cov_13.584793_197)
Subsystem: anhydromuropeptides recycling II

1. RXN-19546
   felinine → 3-methyl-3-sulfanylbutan-1-ol + 2-aminoprop-2-enoate  (cytosol)
Subsystem: felinine and 3-methyl-3-sulfanylbutan-1-ol biosynthesis

1. carboxyspermidine decarboxylase
   carboxyspermidine + H+ ⇌ spermidine + CO2  (cytosol)
   Genes: NODE_64_length_104035_cov_12.641248_10
Subsystem: spermidine biosynthesis II

1. carboxynorspermidine decarboxylase
   H+ + carboxynorspermidine ⇌ norspermidine + CO2  (cytosol)
   Genes: NODE_64_length_104035_cov_12.641248_10
Subsystem: norspermidine biosynthesis

1. cysteine-S-conjugate β-lyase
   an L-cysteine-S-conjugate + H2O → a thiol + pyruvate + ammonium  (cytosol)
   Genes: NODE_109_length_82086_cov_13.291512_58
Subsystem: glutathione-mediated detoxification II

1. RXN-15582
   an L-cysteine-S-conjugate ⇌ a thiol + 2-aminoprop-2-enoate  (cytosol)
Subsystem: glutathione-mediated detoxification I

1. phosphatidylserine synthase
   a CDP-diacylglycerol + L-serine ⇌ CMP + a phosphatidylserine + H+  (cytosol)
   Genes: NODE_5_length_343829_cov_14.104202_149
2. phosphatidylserine decarboxylase
   a phosphatidylserine + H+ ⇌ a phosphatidylethanolamine + CO2  (cytosol)
   Genes: NODE_5_length_343829_cov_14.104202_94
Subsystem: superpathway of phospholipid biosynthesis I (bacteria)

1. phosphomethylpyrimidine kinase
   4-amino-2-methyl-5-(phosphooxymethyl)pyrimidine + ATP ⇌ 4-amino-2-methyl-5-(diphosphooxymethyl)pyrimidine + ADP  (cytosol)
   Genes: NODE_56_length_115866_cov_14.368169_44
Subsystem: 4-amino-2-methyl-5-diphosphomethylpyrimidine biosynthesis

1. hydroxymethylpyrimidine kinase
   ATP + 4-amino-2-methyl-5-pyrimidinemethanol → H+ + ADP + 4-amino-2-methyl-5-(phosphooxymethyl)pyrimidine  (cytosol)
   Genes: NODE_56_length_115866_cov_14.368169_44
2. thiamine phosphate synthase
   4-methyl-5-(2-phosphooxyethyl)thiazole + 4-amino-2-methyl-5-(diphosphooxymethyl)pyrimidine + H+ → thiamine phosphate + diphosphate  (cytosol)
   Genes: (NODE_56_length_115866_cov_14.368169_38) or (NODE_56_length_115866_cov_14.368169_37)
Subsystem: thiamine salvage II

1. RXN-15511
   a [protein]-L-histidine + 2,3-diphospho-D-glycerate ⇌ a [protein]-Nπ-phospho-L-histidine + 3-phospho-D-glycerate  (cytosol)
Subsystem: Rapoport-Luebering glycolytic shunt

1. aminopyrimidine aminohydrolase
   aminomethylpyrimidine + H2O → 4-amino-2-methyl-5-pyrimidinemethanol + ammonium  (cytosol)
   Genes: NODE_56_length_115866_cov_14.368169_43
Subsystem: base-degraded thiamine salvage

1. methionine adenosyltransferase
   ATP + L-methionine + H2O ⇌ S-adenosyl-L-methionine + phosphate + diphosphate  (cytosol)
   Genes: NODE_2_length_382724_cov_13.584793_127
Subsystem: ethylene biosynthesis I (plants)

1. aspartate 1-decarboxylase
   H+ + L-aspartate ⇌ β-alanine + CO2  (cytosol)
   Genes: NODE_5_length_343829_cov_14.104202_88
Subsystem: superpathway of coenzyme A biosynthesis I (bacteria)

1. thiaminase II
   H2O + thiamine → H+ + 5-(2-hydroxyethyl)-4-methylthiazole + 4-amino-2-methyl-5-pyrimidinemethanol  (cytosol)
   Genes: NODE_56_length_115866_cov_14.368169_43
Subsystem: thiamine salvage IV (yeast)

1. D-lactate dehydrogenase
   (R)-lactate + NAD+ ⇌ pyruvate + NADH + H+  (cytosol)
   Genes: NODE_1_length_395334_cov_14.366799_137
Subsystem: L-alanine degradation II (to D-lactate)

1. adenosylhomocysteinase
   S-adenosyl-L-homocysteine + H2O → L-homocysteine + adenosine  (cytosol)
   Genes: NODE_5_length_343829_cov_14.104202_91
Subsystem: L-methionine degradation I (to L-homocysteine)

1. RXN-12621
   an [L-cysteine desulfurase]-S-sulfanyl-L-cysteine + a carboxy-adenylated-[ThiS sulfur-carrier protein] + a reduced two electron carrier ⇌ a thiocarboxylated-[ThiS sulfur-carrier protein] + an [L-cysteine desulfurase]-L-cysteine + AMP + an oxidized electron carrier + 2 H+  (cytosol)
2. 1-deoxy-D-xylulose 5-phosphate:thiol sulfurtransferase
   1-deoxy-D-xylulose 5-phosphate + 2-iminoacetate + a thiocarboxylated-[ThiS sulfur-carrier protein] ⇌ 2-[(2R,5Z)-2-carboxy-4-methylthiazol-5(2H)-ylidene]ethyl phosphate + 2 H2O + a [ThiS sulfur-carrier protein]  (cytosol)
   Genes: NODE_56_length_115866_cov_14.368169_39
Subsystem: thiazole biosynthesis II (aerobic bacteria)

1. 2'-deoxycytidine diphosphate:oxidized NrdH glutaredoxin-like protein oxidoreductase
   dCDP + an oxidized NrdH glutaredoxin-like protein + H2O ⇌ CDP + a reduced NrdH glutaredoxin-like protein  (cytosol)
   Genes: NODE_1_length_395334_cov_14.366799_129
2. 2'-deoxyuridine 5'-diphosphate:oxidized NrdH glutaredoxin-like protein oxidoreductase
   UDP + a reduced NrdH glutaredoxin-like protein → dUDP + an oxidized NrdH glutaredoxin-like protein + H2O  (cytosol)
   Genes: NODE_1_length_395334_cov_14.366799_129
Subsystem: superpathway of pyrimidine deoxyribonucleotides de novo biosynthesis (E. coli)

1. dCMP deaminase
   H+ + dCMP + H2O ⇌ ammonium + dUMP  (cytosol)
   Genes: NODE_5_length_343829_cov_14.104202_70
Subsystem: pyrimidine deoxyribonucleotides biosynthesis from CTP

1. RXN66-634
   a dodecanoyl-[acp domain within a fatty acid synthase] + H2O → a holo-[acyl carrier protein] domain within a fatty acid synthase + laurate + H+  (cytosol)
   Genes: NODE_5_length_343829_cov_14.104202_61
Subsystem: palmitate biosynthesis I (type I fatty acid synthase)

1. phosphoenolpyruvate carboxykinase
   oxaloacetate + ITP ⇌ CO2 + phosphoenolpyruvate + IDP  (cytosol)
   Genes: NODE_1_length_395334_cov_14.366799_111
Subsystem: anaerobic energy metabolism (invertebrates, cytosol)

1. cystathionine β-lyase
   L-cystathionine + H2O → L-homocysteine + pyruvate + ammonium  (cytosol)
   Genes: NODE_109_length_82086_cov_13.291512_58
Subsystem: superpathway of L-cysteine biosynthesis (fungi)

1. β L-selenocystathionase
   L-selenocystathionine + H2O → seleno-L-homocysteine + pyruvate + ammonium  (cytosol)
   Genes: NODE_109_length_82086_cov_13.291512_58
Subsystem: superpathway of seleno-compound metabolism

1. glutaminyl-peptide cyclotransferase
   a [protein] with an N-terminal L-glutamine → a [protein] with an N-terminal 5-oxo-L-proline + ammonium  (cytosol)
   Genes: NODE_2_length_382724_cov_13.584793_120
Subsystem: 5-oxo-L-proline metabolism

1. para-hydroxybenzoate:hexaprenyl-diphosphate hexaprenyltransferase
   all-trans-hexaprenyl diphosphate + 4-Hydroxybenzoate → 4-hydroxy-3-hexaprenylbenzoate + diphosphate  (cytosol)
   Genes: NODE_56_length_115866_cov_14.368169_31
Subsystem: superpathway of ubiquinol-6 biosynthesis (eukaryotic)

1. RXN-9222
   all-trans-heptaprenyl diphosphate + 4-Hydroxybenzoate → 4-hydroxy-3-heptaprenylbenzoate + diphosphate  (cytosol)
   Genes: NODE_56_length_115866_cov_14.368169_31
2. RXN-9223
   H+ + 4-hydroxy-3-heptaprenylbenzoate ⇌ 2-heptaprenylphenol + CO2  (cytosol)
   Genes: NODE_5_length_343829_cov_14.104202_119
Subsystem: ubiquinol-7 biosynthesis (prokaryotic)

1. S-(6-hydroxy-4-methylhexan-4-yl)-L-cysteine β-lyase
   S-(6-hydroxy-4-methylhexan-4-yl)-L-cysteine + H2O → 3-methyl-3-sulfanylhexan-1-ol + pyruvate + ammonium  (cytosol)
   Genes: NODE_109_length_82086_cov_13.291512_58
Subsystem: S-(6-hydroxy-4-methylhexan-4-yl)-L-cysteinylglycine degradation

1. 4-hydroxybenzoate-nonaprenyl transferase
   all-trans-nonaprenyl diphosphate + 4-Hydroxybenzoate → 4-hydroxy-3-nonaprenylbenzoate + diphosphate  (cytosol)
   Genes: NODE_56_length_115866_cov_14.368169_31
2. Phenylacrylic acid decarboxylase
   4-hydroxy-3-nonaprenylbenzoate + H+ ⇌ 2-nonaprenylphenol + CO2  (cytosol)
   Genes: NODE_5_length_343829_cov_14.104202_119
Subsystem: ubiquinol-9 biosynthesis (prokaryotic)

1. ATP synthase
   ATP [cytosol] + H2O [cytosol] + 3 H+ [cytosol] ⇌ ADP [cytosol] + phosphate [cytosol] + 4 H+ [extracellular]
   Genes: NODE_2_length_382724_cov_13.584793_109
Subsystem: ATP biosynthesis

1. 4-aminobenzoate:hexaprenyl-diphosphate hexaprenyltransferase
   all-trans-hexaprenyl diphosphate + 4-aminobenzoate ⇌ 3-all trans-hexaprenyl-4-aminobenzoate + diphosphate  (cytosol)
   Genes: NODE_56_length_115866_cov_14.368169_31
Subsystem: ubiquinol-6 biosynthesis from 4-aminobenzoate (yeast)

1. 4-hydroxybenzoate decaprenyltransferase
   all-trans-decaprenyl diphosphate + 4-Hydroxybenzoate → 4-hydroxy-3-decaprenylbenzoate + diphosphate  (cytosol)
   Genes: NODE_56_length_115866_cov_14.368169_31
2. 3-decaprenyl-4-hydroxybenzoate decarboxylase
   H+ + 4-hydroxy-3-decaprenylbenzoate ⇌ 2-decaprenylphenol + CO2  (cytosol)
   Genes: NODE_5_length_343829_cov_14.104202_119
Subsystem: ubiquinol-10 biosynthesis (prokaryotic)

1. cytidine deaminase
   H+ + H2O + cytidine ⇌ uridine + ammonium  (cytosol)
   Genes: NODE_23_length_161204_cov_13.972740_12
Subsystem: pyrimidine ribonucleosides salvage II

1. caffeoyl-CoA O-methyltransferase
   S-adenosyl-L-methionine + (E)-caffeoyl-CoA → H+ + feruloyl-CoA + S-adenosyl-L-homocysteine  (cytosol)
   Genes: NODE_109_length_82086_cov_13.291512_56
Subsystem: suberin monomers biosynthesis

1. thiamine phosphate synthase
   2-(2-carboxy-4-methylthiazol-5-yl)ethyl phosphate + 4-amino-2-methyl-5-(diphosphooxymethyl)pyrimidine + 2 H+ ⇌ thiamine phosphate + CO2 + diphosphate  (cytosol)
   Genes: (NODE_56_length_115866_cov_14.368169_38) or (NODE_56_length_115866_cov_14.368169_37)
2. thiamine monophosphate kinase
   thiamine phosphate + ATP ⇌ thiamine diphosphate + ADP  (cytosol)
   Genes: (NODE_1_length_395334_cov_14.366799_91) or (NODE_2_length_382724_cov_13.584793_294)
Subsystem: thiamine diphosphate biosynthesis II (Bacillus)

1. 2,5-diamino-6-(5-phosphoribitylamino)pyrimidin-4(3H)-one deaminase
   H+ + 2,5-diamino-6-(5-phospho-D-ribitylamino)pyrimidin-4(3H)-one + H2O ⇌ 5-amino-6-(5-phospho-D-ribitylamino)uracil + ammonium  (cytosol)
   Genes: NODE_56_length_115866_cov_14.368169_19
Subsystem: flavin biosynthesis II (archaea)

1. caffeoyl-CoA-3-O-methyl transferase
   S-adenosyl-L-methionine + avenanthramide C → avenanthramide B + S-adenosyl-L-homocysteine + H+  (cytosol)
   Genes: NODE_109_length_82086_cov_13.291512_56
Subsystem: avenanthramide biosynthesis

1. sn-Glycerol-3-phosphate:NAD+ 2-oxidoreductase
   glycerone phosphate + NADH + H+ → sn-glycerol 3-phosphate + NAD+  (cytosol)
Subsystem: glycerol-3-phosphate shuttle

1. galactose-1-epimerase
   β-D-galactopyranose ⇌ α-D-galactopyranose  (cytosol)
   Genes: NODE_27_length_154224_cov_13.721565_99
Subsystem: D-galactose degradation I (Leloir pathway)

1. aldose 1-epimerase
   α-D-glucopyranose ⇌ β-D-glucopyranose  (cytosol)
   Genes: NODE_27_length_154224_cov_13.721565_99
Subsystem: trehalose degradation VI (periplasmic)

1. aspartate ammonia-lyase
   L-aspartate ⇌ ammonium + fumarate  (cytosol)
   Genes: NODE_109_length_82086_cov_13.291512_50
Subsystem: superpathway of L-aspartate and L-asparagine biosynthesis

1. Kdo2-lipid IVA acyltransferase
   a palmitoyl-[acp] + α-Kdo-(2->4)-α-Kdo-(2->6)-lipid IVA (P. gingivalis) → P. gingivalis Kdo2-lipid A (penta-acylated, bis-phosphorylated) + a soluble [acyl-carrier protein]  (cytosol)
   Genes: NODE_27_length_154224_cov_13.721565_92
Subsystem: (Kdo)2-lipid A biosynthesis (P. gingivalis)

1. sucrase
   isomaltose + H2O → α-D-glucopyranose + D-glucopyranose  (cytosol)
   Genes: NODE_27_length_154224_cov_13.721565_77
2. α-amylase
   a (1→4)-α-D-glucan + H2O → a (1→4)-α-D-glucan  (cytosol)
   Genes: (NODE_1_length_395334_cov_14.366799_122) or (NODE_27_length_154224_cov_13.721565_77)
Subsystem: Starch and sucrose metabolism

1. lipoate acetyltransferase N6-(dihydrolipoyl)lysine:NAD+ oxidoreductase
   a [pyruvate dehydrogenase E2 protein] N6-dihydrolipoyl-L-lysine + NAD+ → a [pyruvate dehydrogenase E2 protein] N6-lipoyl-L-lysine + NADH + H+  (cytosol)
   Genes: NODE_109_length_82086_cov_13.291512_48
Subsystem: superpathway of acetyl-CoA biosynthesis

1. Dodecanoyl-[acyl-carrier-protein] hydrolase
   a dodecanoyl-[acp] + H2O → a soluble [acyl-carrier protein] + laurate + H+  (cytosol)
   Genes: NODE_5_length_343829_cov_14.104202_61
Subsystem: superpathway of fatty acid biosynthesis II (plant)

1. ferroxidase
   4 Fe2+ + 4 H+ + dioxygen → 4 Fe3+ + 2 H2O  (cytosol)
   Genes: NODE_5_length_343829_cov_14.104202_60
2. cobinamide adenosyltransferase
   2 ATP + 2 cob(II)inamide + a [reduced flavoprotein] → 2 adenosylcobinamide + 2 triphosphate + an [oxidized flavoprotein]  (cytosol)
   Genes: (NODE_19_length_172691_cov_13.064089_41) or (NODE_27_length_154224_cov_13.721565_19)
Subsystem: Porphyrin and chlorophyll metabolism

1. Kdo2-lipid IVA 27-hydroxyoctacosanoyltransferase
   a 27-hydroxyoctacosanoyl-[acp] + α-Kdo-(2->4)-α-Kdo-(2→6)-lipid IVA (Brucella) → α-Kdo-(2->4)-α-Kdo-(2->6)-(27-hydroxyoctacosanoyl)-lipid IVA (Brucella) + a soluble [acyl-carrier protein]  (cytosol)
   Genes: NODE_27_length_154224_cov_13.721565_92
2. Kdo2-lipid IVA palmitoyltransferase
   a palmitoyl-[acp] + α-Kdo-(2->4)-α-Kdo-(2→6)-lipid IVA (Brucella) → α-Kdo-(2->4)-α-Kdo-(2->6)-(palmitoyl)-lipid IVA (Brucella) + a soluble [acyl-carrier protein]  (cytosol)
   Genes: NODE_27_length_154224_cov_13.721565_92
Subsystem: (Kdo)2-lipid A biosynthesis I (Brucella)

1. dihydrolipoate dehydrogenase
   a [2-oxoglutarate dehydrogenase E2 protein] N6-dihydrolipoyl-L-lysine + NAD+ → a [2-oxoglutarate dehydrogenase E2 protein] N6-lipoyl-L-lysine + NADH + H+  (cytosol)
   Genes: NODE_109_length_82086_cov_13.291512_48
2. protein N6-(dihydrolipoyl)lysine:NAD+ oxidoreductase
   a [lipoyl-carrier protein]-N6-[(R)-dihydrolipoyl]-L-lysine + NAD+ → a [lipoyl-carrier protein]-N6-[(R)-lipoyl]-L-lysine + NADH + H+  (cytosol)
   Genes: NODE_109_length_82086_cov_13.291512_48
Subsystem: 2-oxoglutarate decarboxylation to succinyl-CoA

1. lipid A biosynthesis octadecanoyltransferase
   a stearoyl-[acp] + α-Kdo-(2->4)-α-Kdo-(2->6)-lipid IVA (H. pylori) → α-Kdo-(2->4)-α-Kdo-(2->6)-(octadecanoyl)-lipid IVA (H. pylori) + a soluble [acyl-carrier protein]  (cytosol)
   Genes: NODE_27_length_154224_cov_13.721565_92
Subsystem: (Kdo)2-lipid A biosynthesis (H. pylori)

1. glycodeoxychenocholate hydrolase
   glycochenodeoxycholate + H2O ⇌ chenodeoxycholate + glycine  (cytosol)
   Genes: NODE_42_length_131803_cov_14.099872_43
Subsystem: bile acids degradation

1. (S)-Malate:NADP+ oxidoreductase
   (S)-malate + NADP+ ⇌ H+ + NADPH + oxaloacetate  (cytosol)
2. pyruvate, phosphate dikinase
   pyruvate + phosphate + ATP ⇌ H+ + phosphoenolpyruvate + AMP + diphosphate  (cytosol)
   Genes: NODE_2_length_382724_cov_13.584793_239
Subsystem: C4 photosynthetic carbon assimilation cycle, NADP-ME type

1. myristoyl acyltransferase LpxL
   a myristoyl-[acp] + 4-O-phospho-α-Kdo-(2→6)-lipid IVA (Vibrio cholerae serogroup O1 El Tor) → C14:0--phospho-α-Kdo-(2→6)-lipid IVA (Vibrio cholerae serogroup O1 El Tor) + a soluble [acyl-carrier protein]  (cytosol)
   Genes: NODE_27_length_154224_cov_13.721565_92
Subsystem: Kdo-lipid A biosynthesis (Vibrio cholerae serogroup O1 El Tor)

1. RXN-22488
   a fatty acyl-[acyl-carrier protein] + an α-Kdo-(2->4)-α-Kdo-(2->6)-[lipid IVA] → an α-Kdo-(2->4)-α-Kdo-(2->6)-(acyl)-[lipid IVA] + a soluble [acyl-carrier protein]  (cytosol)
   Genes: NODE_27_length_154224_cov_13.721565_92
Subsystem: (Kdo)2-lipid A biosynthesis (generic)

1. dihydrolipoyl dehydrogenase
   an [apo BCAA dehydrogenase E2 protein] N6-dihydrolipoyl-L-lysine + NAD+ ⇌ a [BCAA dehydrogenase E2 protein] N6-lipoyl-L-lysine + NADH + H+  (cytosol)
   Genes: NODE_109_length_82086_cov_13.291512_48
Subsystem: 2-oxoisovalerate decarboxylation to isobutanoyl-CoA

1. lauroyl acyltransferase
   a dodecanoyl-[acp] + α-Kdo-(2->4)-α-Kdo-(2->6)-lipid IVA (E. coli) → α-Kdo-(2->4)-α-Kdo-(2->6)-(lauroyl)-lipid IVA (E. coli) + a soluble [acyl-carrier protein]  (cytosol)
   Genes: NODE_27_length_154224_cov_13.721565_92
Subsystem: (Kdo)2-lipid A biosynthesis I

1. deoxyribose-phosphate aldolase
   2-deoxy-D-ribose 5-phosphate ⇌ D-glyceraldehyde 3-phosphate + acetaldehyde  (cytosol)
   Genes: NODE_1_length_395334_cov_14.366799_115
Subsystem: 2'-deoxy-alpha-D-ribose 1-phosphate degradation

1. RXN-20792
   a dodecanoyl-[acp] + α-Kdo-(2->4)-α-Kdo-(2->6)-lipid IVA (P. putida) → α-Kdo-(2->4)-α-Kdo-(2->6)-(lauroyl)-lipid IVA (P. putida) + a soluble [acyl-carrier protein]  (cytosol)
   Genes: NODE_27_length_154224_cov_13.721565_92
Subsystem: (Kdo)2-lipid A biosynthesis (P. putida)

1. cytochrome bd-II terminal oxidase
   2 a ubiquinol [cytosol] + dioxygen [cytosol] + 4 H+ [cytosol] → 2 a ubiquinone [cytosol] + 4 H+ [extracellular] + 2 H2O [cytosol]
   Genes: (NODE_5_length_343829_cov_14.104202_265) or (NODE_5_length_343829_cov_14.104202_266)
Subsystem: pyruvate to cytochrome bd oxidase electron transfer

1. D-3-phosphoglycerate dehydrogenase
   3-phospho-D-glycerate + NAD+ ⇌ H+ + 3-phosphooxypyruvate + NADH  (cytosol)
   Genes: NODE_109_length_82086_cov_13.291512_34
2. 3-phosphoserine aminotransferase
   O-phospho-L-serine + 2-oxoglutarate ⇌ L-glutamate + 3-phosphooxypyruvate  (cytosol)
   Genes: NODE_109_length_82086_cov_13.291512_35
Subsystem: L-cysteine biosynthesis IX (Trichomonas vaginalis)

1. dolichyl phosphate mannosyltransferase
   ω-saturated C55 dolichol phosphate + GDP-α-D-mannose ⇌ β-D-mannosyl-(C55 ω-saturated dolichyl phosphate) + GDP  (cytosol)
   Genes: NODE_27_length_154224_cov_13.721565_90
Subsystem: protein N-glycosylation (Haloferax volcanii)

1. dolichyl-phosphate β-D-mannosyltransferase
   GDP-α-D-mannose + a dolichyl phosphate → a dolichyl β-D-mannosyl phosphate + GDP  (cytosol)
   Genes: NODE_27_length_154224_cov_13.721565_90
Subsystem: protein O-mannosylation I (yeast)

1. 2-oxoglutarate reductase ((R)-2-hydroxyglutarate-forming)
   (R)-2-hydroxyglutarate + NAD+ ⇌ 2-oxoglutarate + NADH + H+  (cytosol)
   Genes: NODE_109_length_82086_cov_13.291512_34
2. butanoyl-CoA:acetate CoA-transferase
   butanoyl-CoA + acetate ⇌ butanoate + acetyl-CoA  (cytosol)
   Genes: (NODE_5_length_343829_cov_14.104202_172) or (NODE_5_length_343829_cov_14.104202_181)
Subsystem: L-glutamate degradation V (via hydroxyglutarate)

1. 2-amino-3-ketobutyrate CoA ligase
   glycine + acetyl-CoA ⇌ L-2-amino-3-oxobutanoate + coenzyme A  (cytosol)
   Genes: (NODE_1_length_395334_cov_14.366799_298) or (NODE_1_length_395334_cov_14.366799_103)
Subsystem: superpathway of L-threonine metabolism

1. 3-methyl-2-oxobutanoate hydroxymethyltransferase
   5,10-methylene-tetrahydromethanopterin + 3-methyl-2-oxobutanoate + H2O ⇌ 2-dehydropantoate + tetrahydromethanopterin  (cytosol)
   Genes: (NODE_27_length_154224_cov_13.721565_82) or (NODE_27_length_154224_cov_13.721565_85)
Subsystem: phosphopantothenate biosynthesis III (archaebacteria)

1. Dihydrofolate:NADP+ oxidoreductase
   folate + NADPH + H+ → 7,8-dihydrofolate monoglutamate + NADP+  (cytosol)
   Genes: NODE_5_length_343829_cov_14.104202_255
2. 5,6,7,8-Tetrahydrofolate:NADP+ oxidoreductase
   7,8-dihydrofolate monoglutamate + NADPH + H+ → 5,6,7,8-tetrahydrofolate + NADP+  (cytosol)
   Genes: NODE_5_length_343829_cov_14.104202_255
Subsystem: One carbon pool by folate

1. 2-oxoglutarate:ferredoxin oxidoreductase
   2-oxoglutarate + coenzyme A + 2 an oxidized ferredoxin [iron-sulfur] cluster ⇌ succinyl-CoA + CO2 + 2 a reduced ferredoxin [iron-sulfur] cluster + H+  (cytosol)
   Genes: (NODE_109_length_82086_cov_13.291512_29) or (NODE_109_length_82086_cov_13.291512_28) or (NODE_19_length_172691_cov_13.064089_141) or (NODE_109_length_82086_cov_13.291512_31) or (NODE_19_length_172691_cov_13.064089_140) or (NODE_109_length_82086_cov_13.291512_30)
Subsystem: reductive TCA cycle I